Ubiquinone and other terpenoid-quinone biosynthesis in Bacteroides sp. CAG:443 (metagenomic species pangenome msp_0096)
Subsystem of Gut microbiome atlas model msp_0096, a genome-scale metabolic model of Bacteroides sp. CAG:443 (metagenomic species pangenome msp_0096). It holds 26 reactions.
The model file names no subsystems; reactions are grouped by the subsystem or pathway that their identifiers have in BiGG, VMH, KEGG or MetaCyc, so a group may be only a fragment of its pathway.

1. L-Tyrosine:2-oxoglutarate aminotransferase, EC 2.6.1.1, 2.6.1.1, 2.6.1.9, 2.6.1.5, 2.6.1.57, 2.6.1.9
   2-Oxoglutarate + L-Tyrosine <-> L-Glutamate + p-hydroxyphenylpyruvate  (cytosol)

2. chorismate pyruvate-lyase (4-hydroxybenzoate-forming), EC 4.1.3.40
   Chorismate -> Pyruvate + 4-Hydroxybenzoate  (cytosol)

3. 4-Coumarate:CoA ligase (AMP-forming), EC 6.2.1.12
   ATP + CoA + H+ + 4-Coumarate -> PPi + AMP + 4-Coumaroyl-CoA  (cytosol)

4. Chorismate hydroxymutase, EC 5.4.4.2, 5.4.99.6
   Chorismate <-> Isochorismate  (cytosol)

5. 2-succinyl-5-enolpyruvyl-6-hydroxy-3-cyclohexene-1-carboxylate, EC 2.2.1.9
   2-Oxoglutarate + H+ + Isochorismate -> CO2 + 2-Succinyl-5-enolpyruvyl-6-hydroxy-3-cyclohexene-1-carboxylate  (cytosol)

6. 2-succinyl-6-hydroxy-2,4-cyclohexadiene-1-carboxylate synthase, EC 4.2.99.20
   2-Succinyl-5-enolpyruvyl-6-hydroxy-3-cyclohexene-1-carboxylate -> Pyruvate + SHCHC  (cytosol)

7. O-succinylbenzoate-CoA synthase, EC 4.2.1.-, 4.2.1.113
   SHCHC -> H2O + Succinylbenzoate  (cytosol)

8. O-Succinylbenzoate:CoA ligase (AMP-forming), EC 6.2.1.26
   ATP + CoA + H+ + Succinylbenzoate -> PPi + AMP + Succinylbenzoyl-CoA  (cytosol)

9. rxn05024, EC 4.1.3.36
   H+ + Succinylbenzoyl-CoA -> H2O + 1,4-Dihydroxy-2-naphthoyl-CoA  (cytosol)

10. rxn05023, EC 3.1.2.-
   H2O + 1,4-Dihydroxy-2-naphthoyl-CoA -> CoA + H+ + 1-4-Dihydroxy-2-naphthoate  (cytosol)

11. rxn04673, EC 2.5.1.-
   1-4-Dihydroxy-2-naphthoate + Phytyl diphosphate -> CO2 + PPi + H+ + Demethylphylloquinone  (cytosol)

12. rxn04674, EC 2.1.1.-
   S-Adenosyl-L-methionine + Demethylphylloquinone -> S-Adenosyl-homocysteine + H+ + Vitamin K1  (cytosol)

13. S-adenosyl-L-methionine:2-nonaprenyl-3-methyl-5-hydroxy-6-methoxy-, EC 2.1.1.64
   S-Adenosyl-L-methionine + 3-Demethylubiquinone-9 <-> S-Adenosyl-homocysteine + Ubiquinone-9  (cytosol)

14. 3-demethylubiquinone-9 3-o-methyltransferase, EC 2.1.1.64
   S-Adenosyl-L-methionine + 2-Octaprenyl-3-methyl-5-hydroxy-6-methoxy-1,4-benzoquinone <-> S-Adenosyl-homocysteine + Ubiquinone-8  (cytosol)

15. 2-hexaprenyl-3-methyl-5-hydroxy-6-methoxy-1,4-benzoquinone methyltransferase, mitochondrial, EC 2.1.1.114
   S-Adenosyl-L-methionine + 2-Hexaprenyl-3-methyl-5-hydroxy-6-methoxy-1,4-benzoquinone <-> S-Adenosyl-homocysteine + H+ + Ubiquinone-6  (cytosol)

16. S-adenosyl-L-methionine:3-polyprenylcatechol 1-O-methyltransferase, EC 2.1.1.-
   S-Adenosyl-L-methionine + 3-Polyprenylcatechol <-> S-Adenosyl-homocysteine + 2-Polyprenyl-6-methoxyphenol  (cytosol)

17. S-adenosyl-L-methionine:3-Polyprenyl-4,5-dihydroxylate5-O-methyltransferase, EC 2.1.1.114
   S-Adenosyl-L-methionine + 3-Polyprenyl-4,5-dihydroxybenzoate <-> S-Adenosyl-homocysteine + 3-Polyprenyl-4-hydroxy-5-methoxybenzoate  (cytosol)

18. S-adenosyl-L-methionine:3-hexaprenyl-4,5-dihydroxylate, EC 2.1.1.114
   S-Adenosyl-L-methionine + 3-Hexaprenyl-4,5-dihydroxybenzoate -> S-Adenosyl-homocysteine + H+ + 3-Hexaprenyl-4-hydroxy-5-methoxybenzoate  (cytosol)

19. Octaprenyl-hydroxybenzoate decarboxylase, EC 4.1.1.-
   H+ + 3-Octaprenyl-4-hydroxybenzoate -> CO2 + 2-Octaprenylphenol  (cytosol)

20. 2-octaprenyl-6-hydroxyphenol methylase, EC 2.1.1.64
   S-Adenosyl-L-methionine + 2-Octaprenyl-6-hydroxyphenol -> S-Adenosyl-homocysteine + H+ + 2-Octaprenyl-6-methoxyphenol  (cytosol)

21. rxn03397, EC 2.1.1.-
   S-Adenosyl-L-methionine + 2-Octaprenyl-6-methoxy-1,4-benzoquinone -> S-Adenosyl-homocysteine + H+ + 2-Octaprenyl-3-methyl-6-methoxy-1,4-benzoquinone  (cytosol)

22. S-adenosyl-L-methionine:gamma-tocopherol 5-O-methyltransferase, EC 2.1.1.95
   S-Adenosyl-L-methionine + gamma-Tocopherol -> S-Adenosyl-homocysteine + H+ + Vitamin E  (cytosol)

23. s-adenosylmethione:2-demethylmenaquinol methyltransferase, EC 2.1.1.-
   S-Adenosyl-L-methionine + H+ + 2dmmq7 -> S-Adenosyl-homocysteine + mql7  (cytosol)

24. rxn07332, EC 2.1.1.-, 2.1.1.295
   S-Adenosyl-L-methionine + 2-Methyl-6-phytylquinol -> S-Adenosyl-homocysteine + H+ + 2,3-Dimethyl-5-phytylquinol  (cytosol)

25. rxn07335, EC 2.1.1.95
   S-Adenosyl-L-methionine + delta-Tocopherol -> S-Adenosyl-homocysteine + H+ + beta-Tocopherol  (cytosol)

26. rxn11642, EC 4.1.1.-
   CO2 + 2-Polyprenylphenol <-> H+ + 4-Hydroxy-3-polyprenylbenzoate  (cytosol)